Metabolic pathways - Streptomyces akebiae (part 7 of 9)
KEGG pathway sakb01100
Organism: Streptomyces akebiae (Prokaryotes > Bacteria > Actinomycetota > Streptomyces)
Genes are placed on KEGG's reference pathway by orthology. The organism may not use every step.

Further reactions
Benzene-1,2,4-triol <=> 3-Hydroxy-cis,cis-muconate. Benzene-1,2,4-triol + Oxygen <=> 3-Hydroxy-cis,cis-muconate (R04061, EC 1.13.11.37). Catalysed by hydroxyquinol 1,2-dioxygenase: K1J60_04445, K1J60_04885.
2,5-Dihydroxybenzoate <=> Maleylpyruvate. 2,5-Dihydroxybenzoate + Oxygen <=> Maleylpyruvate (R02656, EC 1.13.11.4). Catalysed by gentisate 1,2-dioxygenase: K1J60_09305.
Maleylpyruvate <=> 3-Fumarylpyruvate (R03868, EC 5.2.1.4). Catalysed by maleylpyruvate isomerase: K1J60_09315, K1J60_34065.
3-Fumarylpyruvate <=> Fumarate + Pyruvate. 3-Fumarylpyruvate + H2O <=> Fumarate + Pyruvate (R01085, EC 3.7.1.5). Catalysed by acylpyruvate hydrolase: K1J60_09310.
L-Phenylalanine <=> 2-Phenylacetamide. L-Phenylalanine + Oxygen <=> 2-Phenylacetamide + CO2 (R00698, EC 1.11.1.21). Catalysed by catalase-peroxidase: katG (K1J60_00655), katG (K1J60_02850).
L-Tyrosine + 3,4-Dihydroxy-L-phenylalanine <=> Dopaquinone. 3,4-Dihydroxy-L-phenylalanine + L-Tyrosine + Oxygen <=> Dopaquinone + 3,4-Dihydroxy-L-phenylalanine + H2O (R02078, EC 1.14.18.1). Catalysed by tyrosinase: K1J60_28645, K1J60_43135.
4-Hydroxyphenylacetate <=> 3,4-Dihydroxyphenylacetate. 4-Hydroxyphenylacetate + Oxygen + NADH + H+ <=> 3,4-Dihydroxyphenylacetate + NAD+ + H2O (R02698, EC 1.14.14.9). Catalysed by 4-hydroxyphenylacetate 3-monooxygenase: hpaB (K1J60_42515).
Mandelonitrile <=> Prunasin. Prunasin + H2O <=> Mandelonitrile + D-Glucose (R02558, EC 3.2.1.21). Catalysed by beta-glucosidase: K1J60_04230, K1J60_12450, K1J60_14385, K1J60_31395, K1J60_38635; beta-glucosidase: K1J60_27910, K1J60_29595.
Prunasin <=> Amygdalin. Prunasin + D-Glucose <=> Amygdalin + H2O (R02985, EC 3.2.1.21). Catalysed by beta-glucosidase: K1J60_04230, K1J60_12450, K1J60_14385, K1J60_31395, K1J60_38635; beta-glucosidase: K1J60_27910, K1J60_29595.
Isoquercitrin <=> Rutin. Rutin + H2O <=> Isoquercitrin + beta-L-Rhamnose (R13063, EC 3.2.1.40). Catalysed by alpha-L-rhamnosidase: K1J60_40485, K1J60_43535, K1J60_43595, K1J60_43600.
Quercetin <=> Isoquercitrin. Isoquercitrin + H2O <=> Quercetin + beta-D-Glucose (R13065, EC 3.2.1.21). Catalysed by beta-glucosidase: K1J60_04230, K1J60_12450, K1J60_14385, K1J60_31395, K1J60_38635; beta-glucosidase: K1J60_27910, K1J60_29595.
Ferulate <=> Feruloyl-CoA. Ferulate + CoA + ATP <=> Feruloyl-CoA + Products of ATP breakdown (R05744, EC 6.2.1.34). Catalysed by trans-feruloyl-CoA synthase: menE (K1J60_06700).
4-Coumaryl alcohol <=> p-Hydroxyphenyl lignin (R04007, EC 1.11.1.21). Catalysed by catalase-peroxidase: katG.
Coniferyl alcohol <=> Guaiacyl lignin (R02596, EC 1.11.1.21). Catalysed by catalase-peroxidase: katG.
Sinapyl alcohol <=> Syringyl lignin (R03919, EC 1.11.1.21). Catalysed by catalase-peroxidase: katG.
Itaconate <=> Itaconyl-CoA. ATP + Itaconate + CoA <=> ADP + Orthophosphate + Itaconyl-CoA (R02404, EC 6.2.1.5). Catalysed by succinyl-CoA synthetase alpha subunit: sucD; succinyl-CoA synthetase beta subunit: sucC.
Itaconate <=> Itaconyl-CoA. Succinyl-CoA + Itaconate <=> Succinate + Itaconyl-CoA (R02407, EC 2.8.3.-). Catalysed by itaconate CoA-transferase: K1J60_35640.
2-Deoxy-5-keto-D-gluconic acid 6-phosphate <=> 2-Deoxy-5-keto-D-gluconic acid. 2-Deoxy-5-keto-D-gluconic acid + ATP <=> 2-Deoxy-5-keto-D-gluconic acid 6-phosphate + ADP (R05661, EC 2.7.1.92). Catalysed by 5-dehydro-2-deoxygluconokinase: iolC (K1J60_09755), iolC (K1J60_28510), iolC (K1J60_41280).
D-Fructose 6-phosphate <=> D-Fructose 1,6-bisphosphate. Diphosphate + D-Fructose 6-phosphate <=> Orthophosphate + D-Fructose 1,6-bisphosphate (R00764, EC 2.7.1.90). Catalysed by ATP-dependent phosphofructokinase / diphosphate-dependent phosphofructokinase: K1J60_00755, K1J60_13770, K1J60_33070, K1J60_38340.
GTP <=> Guanosine 3'-diphosphate 5'-triphosphate. ATP + GTP <=> AMP + Guanosine 3'-diphosphate 5'-triphosphate (R00429, EC 2.7.6.5). Catalysed by GTP diphosphokinase / guanosine-3',5'-bis(diphosphate) 3'-diphosphatase: K1J60_11850, K1J60_36865.
Guanosine 3'-diphosphate 5'-triphosphate <=> Guanosine 3',5'-bis(diphosphate). Guanosine 3'-diphosphate 5'-triphosphate + H2O <=> Guanosine 3',5'-bis(diphosphate) + Orthophosphate (R03409, EC 3.6.1.11, 3.6.1.40). Catalysed by exopolyphosphatase / guanosine-5'-triphosphate,3'-diphosphate pyrophosphatase: K1J60_02470, K1J60_18540, K1J60_26245.
Guanosine 3',5'-bis(diphosphate) <=> GDP. Guanosine 3',5'-bis(diphosphate) + H2O <=> GDP + Diphosphate (R00336, EC 3.1.7.2). Catalysed by GTP diphosphokinase / guanosine-3',5'-bis(diphosphate) 3'-diphosphatase: K1J60_11850, K1J60_36865.
GDP <=> GTP. GTP + Pyruvate <=> GDP + Phosphoenolpyruvate (R00430, EC 2.7.1.40). Catalysed by pyruvate kinase: pyk.
GTP <=> 3',5'-Cyclic GMP. GTP <=> 3',5'-Cyclic GMP + Diphosphate (R00434, EC 4.6.1.1). Catalysed by adenylate cyclase: K1J60_16045; adenylate cyclase, class 2: cyaB (K1J60_23270).
Guanine <=> GMP. GMP + Diphosphate <=> Guanine + 5-Phospho-alpha-D-ribose 1-diphosphate (R01229, EC 2.4.2.8). Catalysed by hypoxanthine phosphoribosyltransferase: hpt (K1J60_18775).
Xanthine <=> Xanthosine 5'-phosphate. Xanthosine 5'-phosphate + Diphosphate <=> Xanthine + 5-Phospho-alpha-D-ribose 1-diphosphate (R02142, EC 2.4.2.8). Catalysed by hypoxanthine phosphoribosyltransferase: hpt.
Xanthosine 5'-phosphate <=> Xanthosine. Xanthosine 5'-phosphate + H2O <=> Xanthosine + Orthophosphate (R02719, EC 3.1.3.5). Catalysed by 5'-nucleotidase: K1J60_11265, K1J60_23590; 5'-nucleotidase: K1J60_27615.
Xanthosine <=> Xanthine. Xanthosine + Orthophosphate <=> Xanthine + alpha-D-Ribose 1-phosphate (R02297, EC 2.4.2.1). Catalysed by purine-nucleoside phosphorylase: K1J60_16100; purine-nucleoside phosphorylase: deoD.
dGTP <=> dGMP. dGTP + H2O <=> dGMP + Diphosphate (R01855, EC 3.6.1.-). Catalysed by XTP/dITP diphosphohydrolase: rdgB (K1J60_27390).
dGTP <=> Deoxyguanosine. dGTP + H2O <=> Deoxyguanosine + Triphosphate (R01856, EC 3.1.5.1). Catalysed by dGTPase: K1J60_30000.
Deoxyguanosine <=> dGMP. dGMP + H2O <=> Deoxyguanosine + Orthophosphate (R01968, EC 3.1.3.5). Catalysed by 5'-nucleotidase: K1J60_11265, K1J60_23590; 5'-nucleotidase: K1J60_27615.
Deoxyguanosine <=> Guanine. Deoxyguanosine + Orthophosphate <=> Guanine + 2-Deoxy-D-ribose 1-phosphate (R01969, EC 2.4.2.1). Catalysed by purine-nucleoside phosphorylase: K1J60_16100; purine-nucleoside phosphorylase: deoD.
Tetrahydrofolate <=> 10-Formyltetrahydrofolate. 10-Formyltetrahydrofolate + H2O <=> Formate + Tetrahydrofolate (R00944, EC 3.5.1.10). Catalysed by formyltetrahydrofolate deformylase: purU (K1J60_01525), purU (K1J60_24730).
Folinic acid <=> 5,10-Methenyltetrahydrofolate. ATP + Folinic acid + H+ <=> ADP + Orthophosphate + 5,10-Methenyltetrahydrofolate (R02301, EC 6.3.3.2). Catalysed by 5-formyltetrahydrofolate cyclo-ligase: K1J60_25640.
Tetrahydrofolate <=> 10-Formyltetrahydrofolate. L-Methionyl-tRNA + 10-Formyltetrahydrofolate <=> Tetrahydrofolate + N-Formylmethionyl-tRNA (R03940, EC 2.1.2.9). Catalysed by methionyl-tRNA formyltransferase: fmt (K1J60_37065), K1J60_43030.
Tetrahydrofolate <=> 5,10-Methenyltetrahydrofolate. 5'-Phosphoribosylglycinamide + 5,10-Methenyltetrahydrofolate + H2O <=> 5'-Phosphoribosyl-N-formylglycinamide + Tetrahydrofolate (R04326, EC 2.1.2.2). Catalysed by phosphoribosylglycinamide formyltransferase 1: purN.
Thiosulfate <=> Sulfite. Thiosulfate + Cyanide ion <=> Sulfite + Thiocyanate (R01931, EC 2.8.1.1). Catalysed by thiosulfate/3-mercaptopyruvate sulfurtransferase: K1J60_11590, K1J60_23685.
Adenylyl sulfate <=> P1,P4-Bis(5'-adenosyl)tetraphosphate. Adenylyl sulfate + ATP <=> Sulfate + P1,P4-Bis(5'-adenosyl)tetraphosphate (R01618, EC 2.7.7.53). Catalysed by ATP adenylyltransferase: K1J60_36780.
AMP <=> Adenosine. ATP + Adenosine <=> ADP + AMP (R00185, EC 2.7.1.20). Catalysed by adenosine kinase: K1J60_32885.
Adenosine <=> Adenine. Adenosine + Orthophosphate <=> Adenine + alpha-D-Ribose 1-phosphate (R01561, EC 2.4.2.1). Catalysed by purine-nucleoside phosphorylase: K1J60_16100; purine-nucleoside phosphorylase: deoD; purine-nucleoside/S-methyl-5'-thioadenosine phosphorylase / adenosine deaminase: pgeF.
AMP <=> Adenine. AMP + Diphosphate <=> Adenine + 5-Phospho-alpha-D-ribose 1-diphosphate (R00190, EC 2.4.2.7). Catalysed by adenine phosphoribosyltransferase: K1J60_06890, K1J60_36860.
P1,P4-Bis(5'-adenosyl)tetraphosphate <=> ADP. ADP + ATP <=> Orthophosphate + P1,P4-Bis(5'-adenosyl)tetraphosphate (R00126, EC 2.7.7.53). Catalysed by ATP adenylyltransferase: K1J60_36780.
ATP <=> 3',5'-Cyclic AMP. ATP <=> 3',5'-Cyclic AMP + Diphosphate (R00089, EC 4.6.1.1). Catalysed by adenylate cyclase: K1J60_16045; adenylate cyclase, class 2: cyaB.
3',5'-Cyclic AMP <=> AMP. 3',5'-Cyclic AMP + H2O <=> AMP (R00191, EC 3.1.4.53). Catalysed by 3',5'-cyclic-AMP phosphodiesterase: K1J60_10375.
dATP <=> dADP. dATP + Pyruvate <=> dADP + Phosphoenolpyruvate (R01138, EC 2.7.1.40). Catalysed by pyruvate kinase: pyk.
dADP <=> dAMP. ATP + dAMP <=> ADP + dADP (R01547, EC 2.7.4.3). Catalysed by adenylate kinase: K1J60_00270, K1J60_17155.
dAMP <=> Deoxyadenosine. dAMP + H2O <=> Deoxyadenosine + Orthophosphate (R02088, EC 3.1.3.5). Catalysed by 5'-nucleotidase: K1J60_11265, K1J60_23590; 5'-nucleotidase: K1J60_27615.
Deoxyadenosine <=> Deoxyinosine. Deoxyadenosine + H2O <=> Deoxyinosine + Ammonia (R02556, EC 3.5.4.4). Catalysed by adenosine deaminase: K1J60_16180, K1J60_17475, K1J60_42880.
Deoxyadenosine <=> Adenine. Deoxyadenosine + Orthophosphate <=> Adenine + 2-Deoxy-D-ribose 1-phosphate (R02557, EC 2.4.2.1). Catalysed by purine-nucleoside phosphorylase: K1J60_16100; purine-nucleoside phosphorylase: deoD.
Methanesulfonic acid <=> Sulfite. Methanesulfonic acid + Reduced FMN + Oxygen <=> FMN + Sulfite + H2O + Formaldehyde (R10206, EC 1.14.14.34, 1.14.14.5). Catalysed by FMN reductase: K1J60_18250, ssuE (K1J60_42830); alkanesulfonate monooxygenase: K1J60_42840.
Cob(I)yrinate a,c diamide <=> Adenosyl cobyrinate a,c diamide. Cob(I)yrinate a,c diamide + ATP <=> Adenosyl cobyrinate a,c diamide + Triphosphate (R05220, EC 2.5.1.17). Catalysed by cob(I)alamin adenosyltransferase: K1J60_13990; cob(I)alamin adenosyltransferase: cobO.
1-(5'-Phosphoribosyl)-5-amino-4-imidazolecarboxamide <=> 5-Amino-4-imidazolecarboxyamide. 1-(5'-Phosphoribosyl)-5-amino-4-imidazolecarboxamide + Diphosphate <=> 5-Amino-4-imidazolecarboxyamide + 5-Phospho-alpha-D-ribose 1-diphosphate (R04378, EC 2.4.2.7). Catalysed by adenine phosphoribosyltransferase: K1J60_06890, K1J60_36860.
Hypoxanthine <=> Adenine. Adenine + H2O <=> Hypoxanthine + Ammonia (R01244, EC 3.5.4.2). Catalysed by adenine deaminase: K1J60_29510.
Hypoxanthine <=> Deoxyinosine. Deoxyinosine + Orthophosphate <=> Hypoxanthine + 2-Deoxy-D-ribose 1-phosphate (R02748, EC 2.4.2.1). Catalysed by purine-nucleoside phosphorylase: K1J60_16100; purine-nucleoside phosphorylase: deoD.
IMP <=> Hypoxanthine. IMP + Diphosphate <=> Hypoxanthine + 5-Phospho-alpha-D-ribose 1-diphosphate (R01132, EC 2.4.2.8). Catalysed by hypoxanthine phosphoribosyltransferase: hpt.
IMP <=> GMP. IMP + Ammonia + NADP+ <=> GMP + NADPH + H+ (R01134, EC 1.7.1.7). Catalysed by GMP reductase: K1J60_37095.
Dimethylallyl diphosphate <=> tRNA containing 6-isopentenyladenosine. Dimethylallyl diphosphate + tRNA adenine <=> Diphosphate + tRNA containing 6-isopentenyladenosine (R01122, EC 2.5.1.75). Catalysed by tRNA dimethylallyltransferase: miaA (K1J60_11865).
3-Methyl-2-oxobutanoic acid <=> L-Valine. L-Valine + Pyruvate <=> 3-Methyl-2-oxobutanoic acid + L-Alanine (R01215, EC 2.6.1.66). Catalysed by alanine-synthesizing transaminase: K1J60_09350, K1J60_15780.
3-Methyl-2-oxobutanoic acid <=> L-Valine. L-Valine + H2O + NAD+ <=> 3-Methyl-2-oxobutanoic acid + Ammonia + NADH + H+ (R01434, EC 1.4.1.23). Catalysed by valine dehydrogenase (NAD+): K1J60_22980.
3-Methyl-2-oxobutanoic acid <=> [Dihydrolipoyllysine-residue (2-methylpropanoyl)transferase] S-(2-methylpropanoyl)dihydrolipoyllysine. 3-Methyl-2-oxobutanoic acid + Enzyme N6-(lipoyl)lysine <=> [Dihydrolipoyllysine-residue (2-methylpropanoyl)transferase] S-(2-methylpropanoyl)dihydrolipoyllysine + CO2 (R01701, EC 1.2.4.4). Catalysed by 2-oxoisovalerate dehydrogenase E1 component subunit alpha: pdhA; 2-oxoisovalerate dehydrogenase E1 component subunit beta: K1J60_03085, K1J60_21615, K1J60_21685.
2-Oxobutanoate <=> Propanoyl-CoA. 2-Oxobutanoate + CoA <=> Propanoyl-CoA + Formate (R06987, EC 2.3.1.54). Catalysed by formate C-acetyltransferase: pflB.
2-Oxobutanoate <=> 2-(alpha-Hydroxypropyl)thiamine diphosphate. 2-Oxobutanoate + Thiamin diphosphate <=> 2-(alpha-Hydroxypropyl)thiamine diphosphate + CO2 (R10996, EC 1.2.4.4). Catalysed by 2-oxoisovalerate dehydrogenase E1 component subunit alpha: pdhA; 2-oxoisovalerate dehydrogenase E1 component subunit beta: K1J60_03085, K1J60_21615, K1J60_21685.
2-(alpha-Hydroxypropyl)thiamine diphosphate <=> Enzyme N6-(S-propyldihydrolipoyl)lysine. 2-(alpha-Hydroxypropyl)thiamine diphosphate + Enzyme N6-(lipoyl)lysine <=> Enzyme N6-(S-propyldihydrolipoyl)lysine + Thiamin diphosphate (R10997, EC 1.2.4.4). Catalysed by 2-oxoisovalerate dehydrogenase E1 component subunit alpha: pdhA; 2-oxoisovalerate dehydrogenase E1 component subunit beta: K1J60_03085, K1J60_21615, K1J60_21685.
(S)-3-Methyl-2-oxopentanoic acid <=> [Dihydrolipoyllysine-residue (2-methylpropanoyl)transferase] S-(2-methylbutanoyl)dihydrolipoyllysine. (S)-3-Methyl-2-oxopentanoic acid + Enzyme N6-(lipoyl)lysine <=> [Dihydrolipoyllysine-residue (2-methylpropanoyl)transferase] S-(2-methylbutanoyl)dihydrolipoyllysine + CO2 (R04225, EC 1.2.4.4). Catalysed by 2-oxoisovalerate dehydrogenase E1 component subunit alpha: pdhA; 2-oxoisovalerate dehydrogenase E1 component subunit beta: K1J60_03085, K1J60_21615, K1J60_21685.
(S)-2-Methylbutanoyl-CoA <=> [Dihydrolipoyllysine-residue (2-methylpropanoyl)transferase] S-(2-methylbutanoyl)dihydrolipoyllysine. (S)-2-Methylbutanoyl-CoA + Enzyme N6-(dihydrolipoyl)lysine <=> CoA + [Dihydrolipoyllysine-residue (2-methylpropanoyl)transferase] S-(2-methylbutanoyl)dihydrolipoyllysine (R03174, EC 2.3.1.168). Catalysed by 2-oxoisovalerate dehydrogenase E2 component (dihydrolipoyl transacylase): K1J60_03090, K1J60_21610, K1J60_21680.
alpha-D-Glucose <=> D-Fructose (R00878, EC 5.3.1.5). Catalysed by xylose isomerase: xylA (K1J60_39835).
D-Fructose <=> D-Fructose 6-phosphate. ATP + D-Fructose <=> ADP + D-Fructose 6-phosphate (R00760, EC 2.7.1.4). Catalysed by fructokinase: K1J60_09505, K1J60_34075.
D-Fructose 1-phosphate <=> Glycerone phosphate. D-Fructose 1-phosphate <=> Glycerone phosphate + D-Glyceraldehyde (R02568, EC 4.1.2.13). Catalysed by fructose-bisphosphate aldolase, class II: fbaA, K1J60_41080.
D-Fructose 1-phosphate <=> D-Fructose 1,6-bisphosphate. ATP + D-Fructose 1-phosphate <=> ADP + D-Fructose 1,6-bisphosphate (R13203, EC 2.7.1.56). Catalysed by 1-phosphofructokinase: pfkB (K1J60_25565).
D-Fructose <=> D-Fructose 1-phosphate. Protein N(pi)-phospho-L-histidine + D-Fructose <=> Protein histidine + D-Fructose 1-phosphate (R03232, EC 2.7.1.202). Catalysed by fructose PTS system EIIBC or EIIC component: K1J60_25570.
alpha-D-Glucose <=> beta-D-Glucose (R01602, EC 5.1.3.3). Catalysed by aldose 1-epimerase: K1J60_19715, K1J60_31225, K1J60_31400.
beta-D-Glucose <=> beta-D-Glucose 6-phosphate. ATP + beta-D-Glucose <=> ADP + beta-D-Glucose 6-phosphate (R01600, EC 2.7.1.2). Catalysed by glucokinase: K1J60_09210, K1J60_24200, K1J60_33025, K1J60_40980.
beta-D-Glucose <=> beta-D-Glucose 6-phosphate. Polyphosphate + beta-D-Glucose <=> Polyphosphate + beta-D-Glucose 6-phosphate (R02187, EC 2.7.1.63). Catalysed by polyphosphate glucokinase: K1J60_15475.
alpha-D-Glucose 6-phosphate <=> alpha-D-Glucose. Protein N(pi)-phospho-L-histidine + D-Glucose <=> Protein histidine + alpha-D-Glucose 6-phosphate (R02738, EC 2.7.1.199). Catalysed by sugar PTS system EIIA component: K1J60_37480.
CTP <=> CMP. CTP + H2O <=> CMP + Diphosphate (R00515, EC 3.6.1.-). Catalysed by nucleoside triphosphate pyrophosphatase: K1J60_16065.
CMP <=> Cytidine. CMP + H2O <=> Cytidine + Orthophosphate (R00511, EC 3.1.3.5). Catalysed by 5'-nucleotidase: K1J60_11265, K1J60_23590; 5'-nucleotidase: K1J60_27615.
Cytidine <=> Uridine. Cytidine + H2O <=> Uridine + Ammonia (R01878, EC 3.5.4.5). Catalysed by cytidine deaminase: K1J60_16220, K1J60_25040.
Uracil <=> Cytosine. Cytosine + H2O <=> Uracil + Ammonia (R00974, EC 3.5.4.1). Catalysed by cytosine/creatinine deaminase: K1J60_17510; cytosine/creatinine deaminase: K1J60_18075.
Uracil <=> Pseudouridine 5'-phosphate. Uracil + D-Ribose 5-phosphate <=> Pseudouridine 5'-phosphate + H2O (R01055, EC 4.2.1.70). Catalysed by pseudouridylate synthase: K1J60_33965.
CDP <=> CMP. ATP + CMP <=> ADP + CDP (R00512, EC 2.7.4.25). Catalysed by CMP/dCMP kinase: cmk (K1J60_35380).
dCTP <=> dUTP. dCTP + H2O <=> dUTP + Ammonia (R02325, EC 3.5.4.13). Catalysed by dCTP deaminase: dcd (K1J60_20155), dcd (K1J60_23150), K1J60_23155.
dUDP <=> dUMP. ATP + dUMP <=> ADP + dUDP (R02098, EC 2.7.4.9). Catalysed by dTMP kinase: tmk.
D-Proline <=> 1-Pyrroline-2-carboxylate. D-Proline + Oxygen <=> 1-Pyrroline-2-carboxylate + Hydrogen peroxide (R02894, EC 1.4.3.3). Catalysed by D-amino-acid oxidase: K1J60_05430.
L-Serine <=> Dehydroalanine. L-Serine <=> Dehydroalanine + H2O (R00590, EC 4.3.1.17). Catalysed by L-serine dehydratase: K1J60_01440, K1J60_13390.
L-Serine <=> L-Cysteine. L-Serine + Hydrogen sulfide <=> L-Cysteine + H2O (R00891, EC 4.2.1.22). Catalysed by cystathionine beta-synthase: K1J60_26305.
L-Serine <=> 5,10-Methylenetetrahydromethanopterin. L-Serine + 5,6,7,8-Tetrahydromethanopterin <=> 5,10-Methylenetetrahydromethanopterin + Glycine + H2O (R09099, EC 2.1.2.1). Catalysed by glycine hydroxymethyltransferase: K1J60_13385, K1J60_14095, K1J60_16550.
D-Glycerate <=> 2-Hydroxy-3-oxopropanoate. D-Glycerate + NAD+ <=> 2-Hydroxy-3-oxopropanoate + NADH + H+ (R01745, EC 1.1.1.60). Catalysed by 2-hydroxy-3-oxopropionate reductase: K1J60_09415.
D-Glycerate <=> 2-Hydroxy-3-oxopropanoate. D-Glycerate + NADP+ <=> 2-Hydroxy-3-oxopropanoate + NADPH + H+ (R01747, EC 1.1.1.60). Catalysed by 2-hydroxy-3-oxopropionate reductase: K1J60_09415.
Chitin <=> N-Acetyl-D-glucosamine. Chitin + H2O <=> N-Acetyl-D-glucosamine + Chitin (R01206, EC 3.2.1.14). Catalysed by chitinase: K1J60_14015, K1J60_37255.
Chitin <=> Chitobiose. Chitin + H2O <=> Chitobiose + Chitin (R02334, EC 3.2.1.14). Catalysed by chitinase: K1J60_14015, K1J60_37255.
Chitobiose <=> N-Acetyl-D-glucosamine. Chitobiose + H2O <=> 2 N-Acetyl-D-glucosamine (R00022, EC 3.2.1.52). Catalysed by beta-N-acetylhexosaminidase: K1J60_14620, K1J60_28215, K1J60_38620; hexosaminidase: K1J60_16355, K1J60_27195, K1J60_28000.
Uroporphyrinogen I <=> Coproporphyrinogen I. Uroporphyrinogen I <=> Coproporphyrinogen I + 4 CO2 (R04972, EC 4.1.1.37). Catalysed by uroporphyrinogen decarboxylase: hemE.
Protoporphyrin <=> Magnesium protoporphyrin. ATP + Protoporphyrin + Magnesium cation + H2O <=> ADP + Orthophosphate + Magnesium protoporphyrin + 2 H+ (R03877, EC 6.6.1.1). Catalysed by magnesium chelatase subunit D: K1J60_34820.
Heme <=> Heme O. Heme + H2O + trans,trans-Farnesyl diphosphate <=> Heme O + Diphosphate (R07411, EC 2.5.1.141). Catalysed by heme o synthase: K1J60_34270.
Heme O <=> Heme A. Heme O + H2O + 2 Acceptor <=> Heme A + 2 Reduced acceptor (R07412, EC 1.17.99.9). Catalysed by heme a synthase: K1J60_34290.
Heme <=> Biliverdin. Heme + 6 Reduced ferredoxin + 3 Oxygen + 6 H+ <=> Biliverdin + Fe2+ + CO + 6 Oxidized ferredoxin + 3 H2O (R11579, EC 1.14.15.20). Catalysed by heme oxygenase (biliverdin-producing, ferredoxin): K1J60_32365.
Hydroxyproline <=> L-1-Pyrroline-3-hydroxy-5-carboxylate. Hydroxyproline + NAD+ <=> L-1-Pyrroline-3-hydroxy-5-carboxylate + NADH + H+ (R03291, EC 1.5.1.2). Catalysed by pyrroline-5-carboxylate reductase: proC.
Hydroxyproline <=> L-1-Pyrroline-3-hydroxy-5-carboxylate. Hydroxyproline + NADP+ <=> L-1-Pyrroline-3-hydroxy-5-carboxylate + NADPH + H+ (R03293, EC 1.5.1.2). Catalysed by pyrroline-5-carboxylate reductase: proC.
L-Proline <=> D-Proline (R01255, EC 5.1.1.4). Catalysed by proline racemase: K1J60_05100.
alpha-D-Ribose 1-phosphate <=> D-Ribose 5-phosphate (R01057, EC 5.4.2.2). Catalysed by phosphoglucomutase: pgm.
UMP <=> UTP. UTP + H2O <=> UMP + Diphosphate (R00662, EC 3.6.1.-). Catalysed by nucleoside triphosphate pyrophosphatase: K1J60_16065.
UMP <=> Uridine. UMP + H2O <=> Uridine + Orthophosphate (R00963, EC 3.1.3.5). Catalysed by 5'-nucleotidase: K1J60_11265, K1J60_23590; 5'-nucleotidase: K1J60_27615.
UMP <=> Uracil. UMP + Diphosphate <=> Uracil + 5-Phospho-alpha-D-ribose 1-diphosphate (R00966, EC 2.4.2.9). Catalysed by uracil phosphoribosyltransferase: upp (K1J60_22575); pyrimidine operon attenuation protein / uracil phosphoribosyltransferase: pyrR (K1J60_36990).
Thiamin diphosphate <=> Thiamin monophosphate. Thiamin diphosphate + H2O <=> Thiamin monophosphate + Orthophosphate (R00615, EC 3.6.1.-). Catalysed by ribosome biogenesis GTPase / thiamine phosphate phosphatase: rsgA.
Thiamin diphosphate <=> Thiamin triphosphate. Thiamin diphosphate + ADP <=> Thiamin triphosphate + AMP (R11319, EC 2.7.4.3). Catalysed by adenylate kinase: K1J60_00270, K1J60_17155.
1-Phosphatidyl-D-myo-inositol <=> Inositol 1-phosphate. 1-Phosphatidyl-D-myo-inositol + H2O <=> Inositol 1-phosphate + 1,2-Diacyl-sn-glycerol (R03332, EC 3.1.4.3). Catalysed by phospholipase C: K1J60_05660.
Inositol 1-phosphate <=> myo-Inositol. Inositol 1-phosphate + H2O <=> myo-Inositol + Orthophosphate (R01185, EC 3.1.3.25). Catalysed by myo-inositol-1(or 4)-monophosphatase: K1J60_11565.
myo-Inositol <=> 2,4,6/3,5-Pentahydroxycyclohexanone. myo-Inositol + NAD+ <=> 2,4,6/3,5-Pentahydroxycyclohexanone + NADH + H+ (R01183, EC 1.1.1.18). Catalysed by myo-inositol 2-dehydrogenase / D-chiro-inositol 1-dehydrogenase: K1J60_00100, K1J60_02885, K1J60_06910, K1J60_09220.
2,4,6/3,5-Pentahydroxycyclohexanone <=> 3D-3,5/4-Trihydroxycyclohexane-1,2-dione. 2,4,6/3,5-Pentahydroxycyclohexanone <=> 3D-3,5/4-Trihydroxycyclohexane-1,2-dione + H2O (R02782, EC 4.2.1.44). Catalysed by inosose dehydratase: K1J60_28505.
3D-3,5/4-Trihydroxycyclohexane-1,2-dione <=> 5-Deoxy-D-glucuronate. 3D-3,5/4-Trihydroxycyclohexane-1,2-dione + H2O <=> 5-Deoxy-D-glucuronate (R08603, EC 3.7.1.22). Catalysed by 3D-(3,5/4)-trihydroxycyclohexane-1,2-dione acylhydrolase (decyclizing): iolD (K1J60_09765), iolD (K1J60_28525), iolD (K1J60_41265).
5-Deoxy-D-glucuronate <=> 2-Deoxy-5-keto-D-gluconic acid (R08503, EC 5.3.1.30). Catalysed by 5-deoxy-glucuronate isomerase: iolB (K1J60_28520), iolB (K1J60_41270).
1-Phosphatidyl-D-myo-inositol <=> Phosphatidyl-myo-inositol monomannoside. GDP-D-mannose + 1-Phosphatidyl-D-myo-inositol <=> GDP + Phosphatidyl-myo-inositol monomannoside (R12038, EC 2.4.1.345). Catalysed by phosphatidyl-myo-inositol alpha-mannosyltransferase: K1J60_36805.
Triacylated phosphatidyl-myo-inositol monomannoside <=> Triacylated phosphatidyl-myo-inositol dimannoside. GDP-D-mannose + Triacylated phosphatidyl-myo-inositol monomannoside <=> GDP + Triacylated phosphatidyl-myo-inositol dimannoside (R12041, EC 2.4.1.346). Catalysed by phosphatidyl-myo-inositol dimannoside synthase: K1J60_32990.
Triacylated phosphatidyl-myo-inositol dimannoside <=> Triacylated phosphatidyl-myo-inositol trimannoside. GDP-D-mannose + Triacylated phosphatidyl-myo-inositol dimannoside <=> GDP + Triacylated phosphatidyl-myo-inositol trimannoside (R11994, EC 2.4.1.-). Catalysed by alpha-1,6-mannosyltransferase: K1J60_37340.
Phosphatidyl-myo-inositol monomannoside <=> Phosphatidyl-myo-inositol dimannoside. GDP-D-mannose + Phosphatidyl-myo-inositol monomannoside <=> GDP + Phosphatidyl-myo-inositol dimannoside (R12040, EC 2.4.1.346). Catalysed by phosphatidyl-myo-inositol dimannoside synthase: K1J60_32990.
Menaquinone <=> Menaquinol. Menaquinone + H+ + NADH <=> Menaquinol + NAD+ (R02964, EC 1.6.5.2). Catalysed by NAD(P)H dehydrogenase (quinone): K1J60_17640, K1J60_44060.
3,4-Dihydroxybenzoate <=> 4-Carboxy-2-hydroxymuconate semialdehyde. 3,4-Dihydroxybenzoate + Oxygen <=> 4-Carboxy-2-hydroxymuconate semialdehyde (R01632, EC 1.13.11.8). Catalysed by protocatechuate 4,5-dioxygenase, alpha chain: K1J60_39130; protocatechuate 4,5-dioxygenase, beta chain: K1J60_39125.
4-Hydroxybenzoate <=> 3,4-Dihydroxybenzoate. 4-Hydroxybenzoate + Oxygen + NADPH + H+ <=> 3,4-Dihydroxybenzoate + NADP+ + H2O (R01298, EC 1.14.13.2). Catalysed by p-hydroxybenzoate 3-monooxygenase: K1J60_02030, K1J60_20595, K1J60_41990.
2-Polyprenyl-6-methoxy-1,4-benzoquinone <=> 2-Polyprenyl-3-methyl-6-methoxy-1,4-benzoquinone. 2-Polyprenyl-6-methoxy-1,4-benzoquinone + S-Adenosyl-L-methionine <=> 2-Polyprenyl-3-methyl-6-methoxy-1,4-benzoquinone + S-Adenosyl-L-homocysteine (R08774). Catalysed by demethylmenaquinone methyltransferase / 2-methoxy-6-polyprenyl-1,4-benzoquinol methylase: K1J60_17885.
Links Ubiquinol and Ubiquinone. 2 Ubiquinol + Oxygen + 4 H+ <=> 2 Ubiquinone + 2 H2O + 4 H+ (R11325, EC 7.1.1.7). Catalysed by cytochrome bd ubiquinol oxidase subunit I: K1J60_22180; cytochrome bd ubiquinol oxidase subunit II: cydB (K1J60_22185).
L-Homocysteine <=> L-Methionine. S-Methyl-L-methionine + L-Homocysteine <=> 2 L-Methionine (R11063, EC 2.1.1.10). Catalysed by homocysteine S-methyltransferase: mmuM (K1J60_10050).
meso-2,6-Diaminoheptanedioate <=> UDP-N-acetylmuramoyl-L-alanyl-gamma-D-glutamyl-meso-2,6-diaminopimelate. ATP + UDP-N-acetylmuramoyl-L-alanyl-D-glutamate + meso-2,6-Diaminoheptanedioate <=> ADP + Orthophosphate + UDP-N-acetylmuramoyl-L-alanyl-gamma-D-glutamyl-meso-2,6-diaminopimelate (R02788, EC 6.3.2.13). Catalysed by UDP-N-acetylmuramoyl-L-alanyl-D-glutamate--2,6-diaminopimelate ligase: K1J60_33235.
UDP-N-acetylmuramoyl-L-alanyl-gamma-D-glutamyl-meso-2,6-diaminopimelate <=> UDP-N-acetylmuramoyl-L-alanyl-D-glutamyl-6-carboxy-L-lysyl-D-alanyl-D-alanine. ATP + UDP-N-acetylmuramoyl-L-alanyl-gamma-D-glutamyl-meso-2,6-diaminopimelate + D-Alanyl-D-alanine <=> ADP + Orthophosphate + UDP-N-acetylmuramoyl-L-alanyl-D-glutamyl-6-carboxy-L-lysyl-D-alanyl-D-alanine (R04617, EC 6.3.2.10). Catalysed by UDP-N-acetylmuramoyl-tripeptide--D-alanyl-D-alanine ligase: murF (K1J60_33240).
UDP-N-acetylmuramoyl-L-alanyl-D-glutamyl-6-carboxy-L-lysyl-D-alanyl-D-alanine <=> Undecaprenyl-diphospho-N-acetylmuramoyl-L-alanyl-D-glutamyl-meso-2,6-diaminopimeloyl-D-alanyl-D-alanine. UDP-N-acetylmuramoyl-L-alanyl-D-glutamyl-6-carboxy-L-lysyl-D-alanyl-D-alanine + di-trans,poly-cis-Undecaprenyl phosphate <=> UMP + Undecaprenyl-diphospho-N-acetylmuramoyl-L-alanyl-D-glutamyl-meso-2,6-diaminopimeloyl-D-alanyl-D-alanine (R05630, EC 2.7.8.13). Catalysed by phospho-N-acetylmuramoyl-pentapeptide-transferase: mraY (K1J60_33245), mraY (K1J60_43200).
Undecaprenyl-diphospho-N-acetylmuramoyl-L-alanyl-D-glutamyl-meso-2,6-diaminopimeloyl-D-alanyl-D-alanine <=> Undecaprenyl-diphospho-N-acetylmuramoyl-(N-acetylglucosamine)-L-alanyl-D-glutamyl-meso-2,6-diaminopimeloyl-D-alanyl-D-alanine. Undecaprenyl-diphospho-N-acetylmuramoyl-L-alanyl-D-glutamyl-meso-2,6-diaminopimeloyl-D-alanyl-D-alanine + UDP-N-acetyl-alpha-D-glucosamine <=> Undecaprenyl-diphospho-N-acetylmuramoyl-(N-acetylglucosamine)-L-alanyl-D-glutamyl-meso-2,6-diaminopimeloyl-D-alanyl-D-alanine + UDP (R05032, EC 2.4.1.227). Catalysed by UDP-N-acetylglucosamine--N-acetylmuramyl-(pentapeptide) pyrophosphoryl-undecaprenol N-acetylglucosamine transferase: murG (K1J60_33260).
Sucrose <=> D-Glucose + D-Fructose. Sucrose + H2O <=> D-Fructose + D-Glucose (R00801, EC 3.2.1.20, 3.2.1.26). Catalysed by alpha-glucosidase: K1J60_01240, K1J60_32540, K1J60_37460; beta-fructofuranosidase: K1J60_04225.
UDP-glucose <=> alpha,alpha'-Trehalose 6-phosphate. UDP-glucose + alpha-D-Glucose 6-phosphate <=> UDP + alpha,alpha'-Trehalose 6-phosphate (R02737, EC 2.4.1.15). Catalysed by trehalose 6-phosphate synthase: K1J60_24220.
alpha,alpha'-Trehalose 6-phosphate <=> alpha,alpha-Trehalose. alpha,alpha'-Trehalose 6-phosphate + H2O <=> alpha,alpha-Trehalose + Orthophosphate (R02778, EC 3.1.3.12). Catalysed by trehalose 6-phosphate phosphatase: otsB (K1J60_24215).
Cellulose <=> Cellobiose. Cellulose + H2O <=> Cellulose + Cellobiose (R02886, EC 3.2.1.91). Catalysed by cellulose 1,4-beta-cellobiosidase: K1J60_07345.
Cellobiose <=> D-Glucose. Cellobiose + H2O <=> 2 D-Glucose (R00306, EC 3.2.1.21). Catalysed by beta-glucosidase: K1J60_04230, K1J60_12450, K1J60_14385, K1J60_31395, K1J60_38635; beta-glucosidase: K1J60_27910, K1J60_29595.
Cellulose <=> Cellodextrin. Cellulose + H2O <=> Cellulose + Cellodextrin (R11307, EC 3.2.1.4). Catalysed by endoglucanase: K1J60_02515, K1J60_06920, K1J60_24550, K1J60_27630, K1J60_37165, K1J60_43405, K1J60_43490.
Cellodextrin <=> Cellobiose. Cellodextrin + (n-2) H2O <=> (n-2) D-Glucose + Cellobiose (R02887, EC 3.2.1.21). Catalysed by beta-glucosidase: K1J60_04230, K1J60_12450, K1J60_14385, K1J60_31395, K1J60_38635; beta-glucosidase: K1J60_27910, K1J60_29595.
Cellodextrin <=> Cellobiose (R11308, EC 3.2.1.4, 3.2.1.91). Catalysed by endoglucanase: K1J60_02515, K1J60_06920, K1J60_24550, K1J60_27630, K1J60_37165, K1J60_43405, K1J60_43490; cellulose 1,4-beta-cellobiosidase: K1J60_07345.
beta-D-Glucoside <=> D-Glucose. beta-D-Glucoside + H2O <=> D-Glucose + ROH (R03527, EC 3.2.1.21). Catalysed by beta-glucosidase: K1J60_04230, K1J60_12450, K1J60_14385, K1J60_31395, K1J60_38635; beta-glucosidase: K1J60_27910, K1J60_29595.
D-Glucuronolactone <=> D-Glucarate. D-Glucuronolactone + NAD+ + 2 H2O <=> D-Glucarate + NADH + H+ (R02957, EC 1.2.1.3). Catalysed by aldehyde dehydrogenase (NAD+): K1J60_03335, K1J60_04620, K1J60_08945, K1J60_08995, K1J60_09485, K1J60_16125, K1J60_18840, K1J60_20525, K1J60_31850, K1J60_35710, K1J60_42475.
D-Glucarate <=> 5-Dehydro-4-deoxy-D-glucarate. D-Glucarate <=> 5-Dehydro-4-deoxy-D-glucarate + H2O (R02752, EC 4.2.1.40). Catalysed by glucarate dehydratase: K1J60_29525, K1J60_40665, gudD (K1J60_44235).
5-Dehydro-4-deoxy-D-glucarate <=> 2,5-Dioxopentanoate. 5-Dehydro-4-deoxy-D-glucarate <=> 2,5-Dioxopentanoate + H2O + CO2 (R02279, EC 4.2.1.41). Catalysed by 5-dehydro-4-deoxyglucarate dehydratase: K1J60_34510, K1J60_44225.
D-Glucarate <=> 2-Dehydro-3-deoxy-D-glucarate. D-Glucarate <=> 2-Dehydro-3-deoxy-D-glucarate + H2O (R08056, EC 4.2.1.40). Catalysed by glucarate dehydratase: K1J60_29525, K1J60_40665, gudD.
L-Xylulose <=> L-Xylulose 1-phosphate. ATP + L-Xylulose <=> ADP + L-Xylulose 1-phosphate (R01902, EC 2.7.1.5). Catalysed by rhamnulokinase: K1J60_02820.
O-Succinyl-L-homoserine <=> 2-Oxobutanoate. O-Succinyl-L-homoserine + H2O <=> 2-Oxobutanoate + Succinate + Ammonia (R00999, EC 2.5.1.48). Catalysed by cystathionine gamma-synthase: K1J60_15955.
O-Succinyl-L-homoserine <=> L-Homocysteine. O-Succinyl-L-homoserine + Hydrogen sulfide <=> L-Homocysteine + Succinate (R01288, EC 2.5.1.48). Catalysed by cystathionine gamma-synthase: K1J60_15955.
Indole-3-acetaldehyde <=> Indole-3-acetate. Indole-3-acetaldehyde + NAD+ + H2O <=> Indole-3-acetate + NADH + H+ (R02678, EC 1.2.1.3). Catalysed by aldehyde dehydrogenase (NAD+): K1J60_03335, K1J60_04620, K1J60_08945, K1J60_08995, K1J60_09485, K1J60_16125, K1J60_18840, K1J60_20525, K1J60_31850, K1J60_35710, K1J60_42475.
(Indol-3-yl)acetamide <=> Indole-3-acetate. (Indol-3-yl)acetamide + H2O <=> Indole-3-acetate + Ammonia (R03096, EC 3.5.1.4). Catalysed by amidase: K1J60_03845, K1J60_39730, K1J60_41055.
